One subsystem of GEM_coregens_L_crispatus_in_MRS (Wannesvb/2025_GEMS_syncom_vagina), a genome-scale metabolic model of an organism or community that the file does not name: 8 reactions and 5 genes.
The model file names no subsystems; reactions are grouped by the subsystem or pathway that their identifiers have in BiGG, VMH, KEGG or MetaCyc, so a group may be only a fragment of its pathway.

- L-Arabinose + H+ + NADPH <=> L Arabinitol + NADP+ in the cytosol. Arabinose reductase (EC 1.1.1.2, 1.1.1.21), encoded by GCF_001700475_1_ASM170047v1_protein_faa_WP_068813078_1.
- Cellobiose + H2O => 2 D-Glucose in the extracellular space. Beta glucosidase  cellobiose (EC 3.2.1.21, 3.2.1.74), encoded by GCF_027158705_1_ASM2715870v1_protein_faa_WP_005718728_1.
- H2O + Alpha Methyl D glucoside => D-Glucose + Methanol in the extracellular space. Beta glucosidase  methyl alpha D glucoside (EC 3.2.1.21), encoded by GCF_027158705_1_ASM2715870v1_protein_faa_WP_005718728_1.
- H2O + Beta Methylglucoside => D-Glucose + Methanol in the extracellular space. Beta glucosidase (EC 3.2.1.21), encoded by GCF_027158705_1_ASM2715870v1_protein_faa_WP_005718728_1.
- ATP + D Gluconate <=> 6-Phospho-D-gluconate + ADP + H+ in the cytosol. Gluconokinase (EC 2.7.1.12), encoded by GCF_002861815_1_ASM286181v1_protein_faa_WP_068813522_1.
- Dextrin + 2 H2O => 2 D-Glucose in the cytosol. Maltodextrin glucosidase  dextrin, encoded by GCF_004361195_1_ASM436119v1_protein_faa_WP_005720048_1.
- Beta D glucose 6 phosphate <=> Beta D Glucose 1 phosphate in the cytosol. B phosphoglucomutase (EC 5.4.2.6), encoded by GCF_002218655_1_ASM221865v1_protein_faa_WP_005720051_1.
- H2O + Salicin 6-phosphate => 2 Hydroxymethyl phenol + D-Glucose 6-phosphate in the cytosol. Salicin 6 phosphate glucohydrolase (EC 3.2.1.86), encoded by GCF_027158705_1_ASM2715870v1_protein_faa_WP_005718728_1.

Subsystem: Carbohydrates and related molecules